Path2Models BMID000000142749: Propanoate metabolism
Organism: Aciduliprofundum sp. (strain MAR08-339)
7 reactions and 14 genes.
The model assigns no subsystems; reactions are grouped by the KEGG pathway of their KEGG reaction, so a group may be only a fragment of its pathway. Arrows are two-way because the pipeline did not curate directions.

reaction | equation | compartment | EC | gene rule | PMID
MNXR341_i: Acetyl-CoA:acetyl-CoA C-acetyltransferase | CoA + acetoacetyl-CoA(4-) <-> 2 acetyl-CoA(4-) | intracellular | 2.3.1.16, 2.3.1.9 | ACIM339_RS03475 [AciM339_0717] | -
MNXR3938_i: propanoyl-CoA:formate C-propanoyltransferase | formate + propionyl-CoA(4-) <-> CoA + 2-oxobutanoate | intracellular | 2.3.1.54 | hypD [AciM339_0879] | -
MNXR6978_i: 2-oxobutanoate:ferredoxin 2-oxidoreductase (CoA-propanoylating) | 2 H(+) + CO(2) + 2 reduced ferredoxin + propionyl-CoA(4-) <-> CoA + 2-oxobutanoate + 2 oxidized ferredoxin | intracellular | 1.2.7.1, 1.2.7.2 | porB [AciM339_0763] or porA [AciM339_0764] or ACIM339_RS03705 [AciM339_0765] or ACIM339_RS03710 [AciM339_0766] or ACIM339_RS05175 [AciM339_1066] or ACIM339_RS05180 [AciM339_1067] or porA [AciM339_1068] or ACIM339_RS05190 [AciM339_1069] | -
MNXR4958_i: Succinate:CoA ligase (ADP-forming) | ADP + phosphate + succinyl-CoA(5-) <-> CoA + succinate(2-) + ATP | intracellular | 6.2.1.4, 6.2.1.5 | sucC [AciM339_1144] or sucD [AciM339_1145] | -
MNXR55927_i: Succinate:CoA ligase (GDP-forming) | H(+) + CoA + succinate(2-) + GTP <-> GDP(2-) + phosphate + succinyl-CoA(5-) | intracellular | 6.2.1.4 | sucC [AciM339_1144] or sucD [AciM339_1145] | -
MNXR3604_i: (R)-Methylmalonyl-CoA CoA-carbonylmutase | succinyl-CoA(5-) <-> (R)-methylmalonyl-CoA(5-) | intracellular | 5.4.99.2 | ACIM339_RS05725 [AciM339_1177] or ACIM339_RS05740 [AciM339_1180] | -
MNXR3601_i: Methylmalonyl-CoA epimerase | (R)-methylmalonyl-CoA(5-) <-> (S)-methylmalonyl-CoA(5-) | intracellular | 5.1.99.1 | mce [AciM339_1179] | -

Genes: sucC, sucD, ACIM339_RS03475, ACIM339_RS05725, ACIM339_RS05740, mce, hypD, porB, porA, ACIM339_RS03705, ACIM339_RS03710, ACIM339_RS05175, ACIM339_RS05180, ACIM339_RS05190